AGORA2 Enterococcus faecalis B1921: Vitamin B2 metabolism
Organism: Enterococcus faecalis B1921
5 reactions and 6 genes.

- 4 Fe2+ + 4 H+ + O2 → 4 Fe3+ + 2 H2O in the cytosol. Ferroxidase (EC 1.16.3.1), encoded by SO7_RS17350 or SO7_RS06170.
- ATP + GTP → AMP + Guanosine 3-diphosphate 5-triphosphate + H+ in the cytosol. GTP diphosphokinase (EC 2.7.6.5), encoded by SO7_RS12315 or SO7_RS14825.
- H2O + NMN → phosphate + N-Ribosylnicotinamide in the cytosol. 5-Nucleotidase (dTMP) (EC 3.1.3.35, 3.1.3.5, 3.1.3.89), encoded by SO7_RS03905.
- ATP + Riboflavin → ADP + FMN + H+ in the cytosol. Riboflavin Kinase (EC 2.7.1.26), encoded by 1157382.3.1189_17_19.peg.
- ATP + FMN + H+ → FAD + Diphosphate in the cytosol. FMN Adenylyltransferase (EC 2.7.7.2), encoded by 1157382.3.1189_17_19.peg.

Genes: SO7_RS17350, SO7_RS06170, 1157382.3.1189_17_19.peg, SO7_RS12315, SO7_RS14825, SO7_RS03905